One subsystem of Lactobacillus brevis strain DPC 6108 (Tjmoutinho/Lactobacillus), a genome-scale metabolic model of Levilactobacillus brevis: 14 reactions and 14 genes.
The model file names no subsystems; reactions are grouped by the subsystem or pathway that their identifiers have in BiGG, VMH, KEGG or MetaCyc, so a group may be only a fragment of its pathway.

1. CDP-3,6-dideoxy-D-glucose 2-epimerase, EC 5.1.3.10
   CDPparatose <=> CDPtyvelose  (cytosol)
   Genes: 1580__SBML_DOTWSBML_DOT__peg_._136 or 1580__SBML_DOTWSBML_DOT__peg_._200

2. N-Acetyl-D-glucosamine 1-phosphate 1,6-phosphomutase, EC 5.4.2.3
   N-Acetyl-D-glucosamine 6-phosphate <=> N-Acetyl-D-glucosamine1-phosphate  (cytosol)
   Genes: 1580__SBML_DOTWSBML_DOT__peg_._155 or 1580__SBML_DOTWSBML_DOT__peg_._656

3. UTP:N-acetyl-alpha-D-glucosamine-1-phosphate uridylyltransferase, EC 2.7.7.23
   UTP + N-Acetyl-D-glucosamine1-phosphate <=> PPi + UDP-N-acetylglucosamine  (cytosol)
   Genes: 1580__SBML_DOTWSBML_DOT__peg_._1499 and 1580__SBML_DOTWSBML_DOT__peg_._1499

4. UDP-N-acetyl-D-glucosamine 2-epimerase, EC 3.2.1.183, 5.1.3.14
   H2O + UDP-N-acetylglucosamine => UDP + N-Acetyl-D-mannosamine  (cytosol)
   Genes: 1580__SBML_DOTWSBML_DOT__peg_._136 or 1580__SBML_DOTWSBML_DOT__peg_._200

5. UDP-N-acetyl-D-glucosamine 4-epimerase, EC 5.1.3.2, 5.1.3.7
   UDP-N-acetylglucosamine <=> UDP-N-acetyl-D-galactosamine  (cytosol)
   Genes: 1580__SBML_DOTWSBML_DOT__peg_._478

6. UDP-N-acetyl-D-glucosamine 2-epimerase, EC 5.1.3.14
   UDP-N-acetylglucosamine <=> UDP-N-acetyl-D-mannosamine  (cytosol)
   Genes: 1580__SBML_DOTWSBML_DOT__peg_._136 or 1580__SBML_DOTWSBML_DOT__peg_._200

7. Phosphoenolpyruvate:UDP-N-acetyl-D-glucosamine 1-carboxyvinyl-transferase, EC 2.5.1.7
   UDP-N-acetylglucosamine + Phosphoenolpyruvate <=> Phosphate + UDP-N-acetylglucosamine enolpyruvate  (cytosol)
   Genes: 1580__SBML_DOTWSBML_DOT__peg_._1518 or 1580__SBML_DOTWSBML_DOT__peg_._1862

8. UDP-N-acetylmuramate:NADP+ oxidoreductase, EC 1.1.1.158, 1.3.1.98
   NADP + UDP-MurNAc <=> NADPH + H+ + UDP-N-acetylglucosamine enolpyruvate  (cytosol)
   Genes: 1580__SBML_DOTWSBML_DOT__peg_._1699

9. N-Acetyl-D-glucosamine-6-phosphate amidohydrolase, EC 3.5.1.25
   H2O + N-Acetyl-D-glucosamine 6-phosphate <=> Acetate + D-Glucosamine phosphate  (cytosol)
   Genes: 1580__SBML_DOTWSBML_DOT__peg_._1562

10. D-glucosamine-6-phosphate aminohydrolase (ketol isomerizing), EC 3.5.99.6
   H2O + D-Glucosamine phosphate => NH3 + D-fructose-6-phosphate  (cytosol)
   Genes: 1580__SBML_DOTWSBML_DOT__peg_._1707

11. D-Glucosamine 1-phosphate 1,6-phosphomutase, EC 5.4.2.10
   D-Glucosamine1-phosphate <=> D-Glucosamine phosphate  (cytosol)
   Genes: 1580__SBML_DOTWSBML_DOT__peg_._1704

12. UDP-glucose 4,6-hydro-lyase (UDP-4-dehydro-6-deoxy-D-glucose-forming), EC 4.2.1.76
   UDP-glucose <=> H2O + UDP-4-oxo-6-deoxy-D-glucose  (cytosol)
   Genes: 1580__SBML_DOTWSBML_DOT__peg_._1147

13. Acetyl-CoA:D-glucosamine-1-phosphate N-acetyltransferase, EC 2.3.1.157
   Acetyl-CoA + D-Glucosamine1-phosphate => CoA + H+ + N-Acetyl-D-glucosamine1-phosphate  (cytosol)
   Genes: 1580__SBML_DOTWSBML_DOT__peg_._1499 and 1580__SBML_DOTWSBML_DOT__peg_._1499

14. ATP:D-galacturonate 1-phosphotransferase, EC 2.7.1.44
   ATP + D-Galacturonate <=> ADP + H+ + D-Galacturonate 1-phosphate  (cytosol)
   Genes: 1580__SBML_DOTWSBML_DOT__peg_._2038

Genes: 1580__SBML_DOTWSBML_DOT__peg_._136, 1580__SBML_DOTWSBML_DOT__peg_._200, 1580__SBML_DOTWSBML_DOT__peg_._478, 1580__SBML_DOTWSBML_DOT__peg_._155, 1580__SBML_DOTWSBML_DOT__peg_._656, 1580__SBML_DOTWSBML_DOT__peg_._1562, 1580__SBML_DOTWSBML_DOT__peg_._1707, 1580__SBML_DOTWSBML_DOT__peg_._1147, 1580__SBML_DOTWSBML_DOT__peg_._1699, 1580__SBML_DOTWSBML_DOT__peg_._1518, 1580__SBML_DOTWSBML_DOT__peg_._1862, 1580__SBML_DOTWSBML_DOT__peg_._1499, 1580__SBML_DOTWSBML_DOT__peg_._2038, 1580__SBML_DOTWSBML_DOT__peg_._1704

Subsystem: Amino sugar and nucleotide sugar metabolism